One subsystem of EMBL GEMs Arcobacter faecis AF1078, a genome-scale metabolic model of Arcobacter faecis AF1078: 24 reactions and 11 genes.
The model file names no subsystems; reactions are grouped by the subsystem or pathway that their identifiers have in BiGG, VMH, KEGG or MetaCyc, so a group may be only a fragment of its pathway.

- 3-Oxoadipate [extracellular space] <=> 3-Oxoadipate [periplasm]. 3OXOADPt LPAREN ex RPAREN, no gene assigned.
- 4-Hydroxybenzoate [extracellular space] <=> 4-Hydroxybenzoate [periplasm]. 4-Hydroxybenzoate transport (extracellular), encoded by WP_081754520.1.
- Butanol [extracellular space] <=> Butanol [periplasm]. Butanol transport via diffusion (extracellular to periplasm), encoded by WP_081754520.1.
- Benzoate [extracellular space] <=> Benzoate [periplasm]. Benzoate transport via diffusion (extracellular to periplasm), encoded by WP_081754520.1.
- Chromate [extracellular space] <=> Chromate [periplasm]. Cromate transport via diffusion (extracellular to periplasm), encoded by WP_081754520.1.
- Dodecanoate (n-C12:0) [extracellular space] => Dodecanoate (n-C12:0) [periplasm]. Fatty acid (dodecanoate) transport via facilitated irreversible diffusion (extracellular to periplasm), encoded by WP_026806588.1.
- Fe-enterobactin [extracellular space] + H+ [periplasm] => H+ [cytosol] + Fe-enterobactin [periplasm]. Fe-enterobactin transport via ton system (extracellular), encoded by WP_026805329.1 and WP_026806186.1 and WP_026806187.1 and WP_026806452.1.
- Guanine [extracellular space] <=> Guanine [periplasm]. Guanine transport via diffusion (extracellular to periplasm), encoded by WP_081754520.1.
- Bicarbonate [extracellular space] <=> Bicarbonate [periplasm]. Bicarbonate transport via diffusion (extracellular to periplasm), no gene assigned.
- Hexadecanoate (n-C16:0) [extracellular space] => Hexadecanoate (n-C16:0) [periplasm]. Hexadecanoate transport via facilitated irreversible diffusion (extracellular to periplasm), encoded by WP_026806588.1.
- Hexadecenoate (n-C16:1) [extracellular space] => Hexadecenoate (n-C16:1) [periplasm]. Hexadecenoate transport via facilitated irreversible diffusion (extracellular to periplasm), encoded by WP_026806588.1.
- KDO(2)-lipid IV(A) [periplasm] => KDO(2)-lipid IV(A) [extracellular space]. KDO(2)-lipid IV A transport via vector (periplasm to extracellular), no gene assigned.
- Octadecanoate (n-C18:0) [extracellular space] => Octadecanoate (n-C18:0) [periplasm]. Octadecanoate transport via facilitated irreversible diffusion (extracellular to periplasm), encoded by WP_026806588.1.
- Octadecenoate (n-C18:1) [extracellular space] => Octadecenoate (n-C18:1) [periplasm]. Octadecenoate (n-C18:1) transport via facilitated irreversible diffusion (extracellular to periplasm), encoded by WP_026806588.1.
- Oxalate [extracellular space] <=> Oxalate [periplasm]. Oxalate:Formate antiporter (extracellular to periplasm), encoded by WP_081754520.1.
- Protoheme [periplasm] => Protoheme [extracellular space]. Protoheme transport irreversible out via diffusion (periplasm to extracellular), no gene assigned.
- P-methyltoluene [extracellular space] <=> P-methyltoluene [periplasm]. P Xylt1, no gene assigned.
- H+ [periplasm] + Salmochelin-S4-Fe-III [extracellular space] => H+ [cytosol] + Salmochelin-S4-Fe-III [periplasm]. Salmochelin S4 Fe III transport via ton system extracellular, encoded by (WP_026804840.1 and WP_026805329.1 and WP_026806186.1 and WP_026806187.1) or (WP_026805329.1 and WP_026806186.1 and WP_026806187.1 and WP_026806452.1).
- Tetradecanoate (n-C14:0) [extracellular space] => Tetradecanoate (n-C14:0) [periplasm]. Tetradecanoate transport via facilitated irreversible diffusion (extracellular to periplasm), encoded by WP_026806588.1.
- Tetradecenoate (n-C14:1) [extracellular space] => Tetradecenoate (n-C14:1) [periplasm]. Tetradecenoate transport via facilitated irreversible diffusion (extracellular to periplasm), encoded by WP_026806588.1.
- Novobiocin [extracellular space] <=> Novobiocin [periplasm]. Novobiocin transport via diffusion (extracellular to periplasm), spontaneous (no gene).
- H+ [periplasm] + Novobiocin [periplasm] => H+ [cytosol] + Novobiocin [extracellular space]. Novobiocin transport via TolC system, encoded by (WP_026804999.1 and WP_026806546.1 and WP_026806754.1) or (WP_026804999.1 and WP_026806753.1 and WP_026806754.1).
- Rifampin [extracellular space] <=> Rifampin [periplasm]. Rifampin transport via diffusion (extracellular to periplasm), spontaneous (no gene).
- H+ [periplasm] + Rifampin [periplasm] => H+ [cytosol] + Rifampin [extracellular space]. Rifampin transport via TolC system, encoded by (WP_026804999.1 and WP_026806546.1 and WP_026806754.1) or (WP_026804999.1 and WP_026806753.1 and WP_026806754.1).

Subsystem: Transport, Outer Membrane